Pathway: O-Antigen repeat unit biosynthesis - Calothrix sp. 336/3
KEGG pathway calh00542
Organism: Calothrix sp. 336/3 (Prokaryotes > Bacteria > Cyanobacteriota > Calothrix)
The steps and any description are KEGG's general ones. This genome's genes are matched to them by orthology.
Class: Metabolism > Glycan biosynthesis and metabolism

[Genes]
  IJ00_03055: glycosyl transferase [K02851; EC 2.7.8.33, 2.7.8.35]
